iML1515-ROS (RamanLab/minRerouting): Intracellular demand
Organism: Escherichia coli str. K-12 substr. MG1655
6 reactions.
The model file names no subsystems; reactions are grouped by the subsystem or pathway that their identifiers have in BiGG, VMH, KEGG or MetaCyc, so a group may be only a fragment of its pathway.

Boundary reactions, cytosol, leaves the system: P-Cresol; 5'-deoxyribose; Aminoacetaldehyde; S-Adenosyl-4-methylthio-2-oxobutanoate; (2R,4S)-2-methyl-2,3,3,4-tetrahydroxytetrahydrofuran; Oxamate.